Model Exported from COBRA Toolbox (Ampholyt/ppa-yli-comparison): Arginine and proline metabolism
Organism: Yarrowia lipolytica CLIB122
28 reactions and 27 genes.

reaction | equation | compartment | EC | gene rule | PMID
amidase | H2O + 4-guanidinobutanamide → ammonium + 4-guanidinobutanoic acid | cytoplasm | - | YALI0F23441g | -
Aminobutyraldehyde dehydrogenase | H2O + NAD + 4-aminobutanal → 2 H+_p+1 + NADH + gamma-aminobutyrate | cytoplasm | - | YALI0C03025g or YALI0D07942g or YALI0E00264g or YALI0F04444g | -
L-4-hydroxyglutamate semialdehyde dehydrogenase | H2O + NAD + L-4-hydroxyglutamic semialdehyde ⇌ 2 H+_p+1 + NADH + erythro-4-hydroxy-L-glutamic acid | cytoplasm | - | YALI0B09647g | -
N-acetyl-g-glutamyl-phosphate reductase | H+_p+1 + NADPH + N-acetyl-L-gamma-glutamyl phosphate → phosphate + NADP(+) + 2-acetamido-5-oxopentanoate | cytoplasm | - | YALI0B17666g | -
acteylornithine transaminase | L-glutamate + 2-acetamido-5-oxopentanoate → 2-oxoglutarate + N(2)-acetyl-L-ornithine | cytoplasm | - | YALI0D22847g | -
L-erythro-4-hydroxyglutamate:2-oxoglutarate aminotransferase | 2-oxoglutarate + erythro-4-hydroxy-L-glutamic acid → L-glutamate + 4-hydroxy-2-oxoglutarate | cytoplasm | - | YALI0B02178g or YALI0F29337g | -
N-acteylglutamate synthase | L-glutamate + acetyl-CoA → H+_p+1 + coenzyme A + N-acetyl-L-glutamate | cytoplasm | - | YALI0B16390g or YALI0E13057g | -
acetylglutamate kinase | ATP + N-acetyl-L-glutamate → ADP + N-acetyl-L-gamma-glutamyl phosphate | cytoplasm | - | YALI0B17666g | -
ornithine transacetylase | L-glutamate + N(2)-acetyl-L-ornithine → N-acetyl-L-glutamate + ornithine | cytoplasm | - | YALI0E13057g | -
L-1-pyrroline-3-hydroxy-5-carboxylate dehydrogenase | 2 H2O + NAD + 1-pyrroline-3-hydroxy-5-carboxylic acid → H+_p+1 + NADH + erythro-4-hydroxy-L-glutamic acid | cytoplasm | - | YALI0B09647g | -
L-erythro-4-hydroxyglutamate:2-oxoglutarate aminotransferase | 2-oxoglutarate + erythro-4-hydroxy-L-glutamic acid → L-glutamate + 4-hydroxy-2-oxoglutarate | cytoplasm | - | YALI0B02178g or YALI0F29337g | -
glutamate 5-kinase | L-glutamate + ATP → ADP + L-gamma-glutamyl phosphate | cytoplasm | - | YALI0A19206g | -
glutamate-5-semialdehyde dehydrogenase | H+_p+1 + NADPH + L-gamma-glutamyl phosphate → phosphate + NADP(+) + L-glutamic 5-semialdehyde | cytoplasm | - | YALI0E30481g | -
L-glutamate 5-semialdehyde dehydratase | L-glutamic 5-semialdehyde ⇌ H+_p+1 + H2O + 1-pyrroline-5-carboxylate | cytoplasm | - | - | -
allophanate hydrolase | 3 H+_p+1 + H2O + urea-1-carboxylic acid → 2 ammonium + 2 carbon dioxide | cytoplasm | - | YALI0B14619g or YALI0E07271g or YALI0E35156g | -
argininosuccinate synthase | ATP + L-aspartate + L-citrulline ⇌ H+_p+1 + AMP + diphosphate + (N(omega)-L-arginino)succinic acid | cytoplasm | - | YALIUNK2 | -
L-hydroxyproline reductase (NADP) | 2 H+_p+1 + NADPH + 1-pyrroline-3-hydroxy-5-carboxylic acid → NADP(+) + L-proline | cytoplasm | - | YALI0B14399g | -
ornithine decarboxylase | H+_p+1 + ornithine → carbon dioxide + putrescine | cytoplasm | - | YALI0B11330g | -
pyrroline-5-carboxylate reductase | 2 H+_p+1 + NADPH + 1-pyrroline-5-carboxylate → NADP(+) + L-proline | cytoplasm | - | YALI0B14399g | -
L-Glutamate 5-semialdehyde:NAD+ oxidoreductase | H2O + NAD + L-glutamic 5-semialdehyde ⇌ H+_p+1 + L-glutamate + NADH | cytoplasm | - | YALI0B09647g | -
argininosuccinate lyase | (N(omega)-L-arginino)succinic acid ⇌ fumarate + L-arginine | cytoplasm | - | YALI0D26367g | -
arginase | H2O + L-arginine → urea + ornithine | cytoplasm | - | YALI0E07535g | -
urea carboxylase | ATP + bicarbonate + urea → H+_p+1 + phosphate + ADP + urea-1-carboxylic acid | cytoplasm | - | YALI0B14619g or YALI0E07271g or YALI0E35156g | -
ornithine carbamoyltransferase | ornithine + carbamoyl phosphate → H+_p+1 + phosphate + L-citrulline | cytoplasm | - | YALI0D14894g | -
ornithine transaminase | 2-oxoglutarate + ornithine → L-glutamate + L-glutamic 5-semialdehyde | cytoplasm | - | YALI0C04433g | -
L-erythro-4-hydroxyglutamate:2-oxoglutarate aminotransferase | 2-oxoglutarate + erythro-4-hydroxy-L-glutamic acid → L-glutamate + 4-hydroxy-2-oxoglutarate | cytoplasm | - | YALI0B02178g or YALI0F29337g | -
proline oxidase (NAD) | FAD + L-proline → 1-pyrroline-5-carboxylate + FADH2 | cytoplasm | - | YALI0B09625g | -
spermine synthase | S-adenosylmethioninamine + spermidine → H+_p+1 + 5'-S-methyl-5'-thioadenosine + spermine | cytoplasm | - | YALI0E04763g or YALI0E33143g | -